One subsystem of 412418.11 (emmamglass/PATHGENN), a genome-scale metabolic model of Borrelia recurrentis A1: 9 reactions and 12 genes.
The model file names no subsystems; reactions are grouped by the subsystem or pathway that their identifiers have in BiGG, VMH, KEGG or MetaCyc, so a group may be only a fragment of its pathway.
Gene identifiers with a prefix, such as ccb:Clocel_0076, appear to be sequence matches in KEGG and can belong to other species.

1. Protein-N(pai)-phosphohistidine:sugar N(pai)-phosphotransferase, EC 2.7.1.69
   D-Fructose + Protein N-pros-phosphohistidine ⇌ Protein histidine + D-fructose-1-phosphate  (cytosol)
   Genes: ccb:Clocel_0076 or bdu:BDU_402 or bre:BRE_406 or bre:BRE_636

2. D-Fructose 1-phosphate D-glyceraldehyde-3-phosphate-lyase, EC 4.1.2.13
   D-fructose-1-phosphate ⇌ D-Glyceraldehyde + Glycerone-phosphate  (cytosol)
   Genes: bre:BRE_446

3. Fructose-1-Phosphate Kinase, EC 2.7.1.56
   ATP + D-fructose-1-phosphate ⇌ ADP + H+ + D-fructose-1,6-bisphosphate  (cytosol)
   Genes: bre:BRE_637

4. Protein-N(pai)-phosphohistidine:sugar N(pai)-phosphotransferase, EC 2.7.1.69
   D-Mannitol + Protein N-pros-phosphohistidine ⇌ 1-O-phosphonato-D-mannitol + Protein histidine  (cytosol)
   Genes: dat:HRM2_08670

5. D-Mannose 6-phosphate 1,6-phosphomutase, EC 5.4.2.8
   D-Mannose1-phosphate ⇌ D-mannose-6-phosphate  (cytosol)
   Genes: bre:BRE_846

6. D-mannose-6-phosphate aldose-ketose-isomerase, EC 5.3.1.8
   D-mannose-6-phosphate ⇌ 6-O-phosphonato-beta-D-fructofuranose  (cytosol)
   Genes: bre:BRE_405

7. Diphosphate:Beta-D-Fructose-6-Phosphate 1-Phosphotransferase, EC 2.7.1.90
   PPi + 6-O-phosphonato-beta-D-fructofuranose ⇌ Phosphate + H+ + 1,6-di-O-phosphonato-beta-D-fructofuranose  (cytosol)
   Genes: bre:BRE_25

8. Mannose-1-Phosphate Guanylyltransferase, EC 2.7.7.13
   GTP + D-Mannose1-phosphate → GDP-mannose + PPi  (cytosol)
   Genes: ful:C4N20_04100

9. D-Allose-6-Phosphate Aldose-Ketose-Isomerase, EC 5.3.1.-
   D-Allose 6-phosphate ⇌ Allulose 6-phosphate  (cytosol)
   Genes: pcay:FRD00_24375

Genes: bre:BRE_446, bre:BRE_637, ccb:Clocel_0076, bdu:BDU_402, bre:BRE_406, bre:BRE_636, bre:BRE_846, bre:BRE_25, ful:C4N20_04100, pcay:FRD00_24375, bre:BRE_405, dat:HRM2_08670

Subsystem: Fructose and mannose metabolism